Biosynthesis of nucleotide sugars - Dictyoglomus turgidum
KEGG pathway dtu01250
Organism: Dictyoglomus turgidum (Prokaryotes > Bacteria > Dictyoglomota > Dictyoglomus)
The steps and any description are KEGG's general ones. This genome's genes are matched to them by orthology.
Only part of this genome's gene assignments is listed here.
Class: Pathway map

[UDP-MurNAc biosynthesis, Fru-6P => UDP-MurNAc (module M00995, complete in this genome)]
1. D-Fructose 6-phosphate => D-Glucosamine 6-phosphate. L-Glutamine + D-Fructose 6-phosphate <=> L-Glutamate + D-Glucosamine 6-phosphate (R00768, EC 2.6.1.16). Catalysed by glutamine---fructose-6-phosphate transaminase (isomerizing): Dtur_0379, Dtur_1020, Dtur_1620.
2. D-Glucosamine 6-phosphate => alpha-D-Glucosamine 1-phosphate. alpha-D-Glucosamine 1-phosphate <=> D-Glucosamine 6-phosphate (R02060, EC 5.4.2.10). Catalysed by phosphoglucosamine mutase: Dtur_1019.
3. alpha-D-Glucosamine 1-phosphate => N-Acetyl-alpha-D-glucosamine 1-phosphate. Acetyl-CoA + alpha-D-Glucosamine 1-phosphate <=> CoA + N-Acetyl-alpha-D-glucosamine 1-phosphate (R05332, EC 2.3.1.157). Catalysed by bifunctional UDP-N-acetylglucosamine pyrophosphorylase / glucosamine-1-phosphate N-acetyltransferase: Dtur_0782, Dtur_1633.
4. N-Acetyl-alpha-D-glucosamine 1-phosphate => UDP-N-acetyl-alpha-D-glucosamine. UTP + N-Acetyl-alpha-D-glucosamine 1-phosphate <=> Diphosphate + UDP-N-acetyl-alpha-D-glucosamine (R00416, EC 2.7.7.23). Catalysed by bifunctional UDP-N-acetylglucosamine pyrophosphorylase / glucosamine-1-phosphate N-acetyltransferase: Dtur_0782, Dtur_1633.
5. UDP-N-acetyl-alpha-D-glucosamine => UDP-N-acetyl-3-(1-carboxyvinyl)-D-glucosamine. Phosphoenolpyruvate + UDP-N-acetyl-alpha-D-glucosamine <=> UDP-N-acetyl-3-(1-carboxyvinyl)-D-glucosamine + Orthophosphate (R00660, EC 2.5.1.7). Catalysed by UDP-N-acetylglucosamine 1-carboxyvinyltransferase: Dtur_0812.
6. UDP-N-acetyl-3-(1-carboxyvinyl)-D-glucosamine => UDP-N-acetylmuramate. UDP-N-acetylmuramate + NAD+ <=> UDP-N-acetyl-3-(1-carboxyvinyl)-D-glucosamine + NADH + H+ (R03191, EC 1.3.1.98). Catalysed by UDP-N-acetylmuramate dehydrogenase: Dtur_1245. Alternatively: UDP-N-acetylmuramate + NADP+ <=> UDP-N-acetyl-3-(1-carboxyvinyl)-D-glucosamine + NADPH + H+ (R03192, EC 1.3.1.98). Catalysed by UDP-N-acetylmuramate dehydrogenase: Dtur_1245.

[UDP-Glc biosynthesis, Glc => UDP-Glc (module M00549, complete in this genome)]
1. alpha-D-Glucose => alpha-D-Glucose 6-phosphate. ATP + alpha-D-Glucose <=> ADP + alpha-D-Glucose 6-phosphate (R01786, EC 2.7.1.2). Catalysed by glucokinase: Dtur_0887, Dtur_1116.
2. alpha-D-Glucose 6-phosphate => D-Glucose 1-phosphate. D-Glucose 1-phosphate <=> alpha-D-Glucose 6-phosphate (R00959, EC 5.4.2.2). Catalysed by phosphomannomutase / phosphoglucomutase: Dtur_0067.
3. D-Glucose 1-phosphate => UDP-glucose. UTP + D-Glucose 1-phosphate <=> Diphosphate + UDP-glucose (R00289, EC 2.7.7.9). Catalysed by UTP--glucose-1-phosphate uridylyltransferase: Dtur_1627.

[GDP-Man biosynthesis, Fru-6P => GDP-Man (module M01000, complete in this genome)]
1. D-Fructose 6-phosphate <=> D-Mannose 6-phosphate. D-Mannose 6-phosphate <=> D-Fructose 6-phosphate (R00772, EC 5.3.1.8). Catalysed by glucose/mannose-6-phosphate isomerase: Dtur_1271; mannose-1-phosphate guanylyltransferase / mannose-6-phosphate isomerase: Dtur_0056.
2. D-Mannose 6-phosphate <=> D-Mannose 1-phosphate (R01818, EC 5.4.2.8). Catalysed by phosphomannomutase / phosphoglucomutase: Dtur_0067; mannose-1-phosphate guanylyltransferase / phosphomannomutase: Dtur_1427.
3. D-Mannose 1-phosphate => GDP-mannose. GTP + D-Mannose 1-phosphate <=> Diphosphate + GDP-mannose (R00885, EC 2.7.7.13). Catalysed by mannose-1-phosphate guanylyltransferase / mannose-6-phosphate isomerase: Dtur_0056; mannose-1-phosphate guanylyltransferase / phosphomannomutase: Dtur_1427.

[UDP-Gal biosynthesis, Gal => UDP-Gal (module M00554, complete in this genome)]
1. alpha-D-Galactose => alpha-D-Galactose 1-phosphate. ATP + alpha-D-Galactose <=> ADP + alpha-D-Galactose 1-phosphate (R01092, EC 2.7.1.6). Catalysed by galactokinase: Dtur_1195.
2. alpha-D-Galactose 1-phosphate => UDP-alpha-D-galactose. UDP-glucose + alpha-D-Galactose 1-phosphate <=> D-Glucose 1-phosphate + UDP-alpha-D-galactose (R00955, EC 2.7.7.12). Catalysed by UDPglucose--hexose-1-phosphate uridylyltransferase: Dtur_1196.

[ADP-LDmanHep biosynthesis, sedoheptulose-7P => ADP-LDmanHep (module M00064, partly present)]
1. Sedoheptulose 7-phosphate <=> D-glycero-beta-D-manno-Heptose 7-phosphate (R05645, EC 5.3.1.28). Catalysed by D-sedoheptulose 7-phosphate isomerase: Dtur_0717.
2. D-glycero-beta-D-manno-Heptose 7-phosphate => D-glycero-beta-D-manno-Heptose 1,7-bisphosphate. ATP + D-glycero-beta-D-manno-Heptose 7-phosphate <=> ADP + D-glycero-beta-D-manno-Heptose 1,7-bisphosphate (R05646, EC 2.7.1.167). Catalysed by D-glycero-beta-D-manno-heptose-7-phosphate kinase: Dtur_0716.
3. D-glycero-beta-D-manno-Heptose 1,7-bisphosphate => D-glycero-beta-D-manno-Heptose 1-phosphate. Reaction R05647.
4. D-glycero-beta-D-manno-Heptose 1-phosphate => ADP-D-glycero-beta-D-manno-heptose. ATP + D-glycero-beta-D-manno-Heptose 1-phosphate <=> Diphosphate + ADP-D-glycero-beta-D-manno-heptose (R05644, EC 2.7.7.70). Catalysed by D-glycero-beta-D-manno-heptose 1-phosphate adenylyltransferase: Dtur_0715.
5. ADP-D-glycero-beta-D-manno-heptose => ADP-L-glycero-beta-D-manno-heptose. Reaction R05176.

[UDP-ManNAc3NAcA biosynthesis, UDP-GlcNAc => UDP-ManNAc3NAcA (module M01035, partly present)]
1. UDP-N-acetyl-alpha-D-glucosamine => UDP-N-acetyl-2-amino-2-deoxy-D-glucuronate. UDP-N-acetyl-alpha-D-glucosamine + 2 NAD+ + H2O <=> UDP-N-acetyl-2-amino-2-deoxy-D-glucuronate + 2 NADH + 2 H+ (R00421, EC 1.1.1.136). Catalysed by UDP-N-acetyl-D-glucosamine dehydrogenase: Dtur_0575.
2. UDP-N-acetyl-2-amino-2-deoxy-D-glucuronate => UDP-2-acetamido-2-deoxy-alpha-D-ribo-hex-3-uluronate. Reaction R10140.
3. UDP-2-acetamido-2-deoxy-alpha-D-ribo-hex-3-uluronate => UDP-2-acetamido-3-amino-2,3-dideoxy-alpha-D-glucuronate. Reaction R10141.
4. UDP-2-acetamido-3-amino-2,3-dideoxy-alpha-D-glucuronate => UDP-2,3-diacetamido-2,3-dideoxy-alpha-D-glucuronate. Acetyl-CoA + UDP-2-acetamido-3-amino-2,3-dideoxy-alpha-D-glucuronate <=> CoA + UDP-2,3-diacetamido-2,3-dideoxy-alpha-D-glucuronate (R10100, EC 2.3.1.201). Catalysed by UDP-2-acetamido-3-amino-2,3-dideoxy-glucuronate N-acetyltransferase: Dtur_0577.
5. UDP-2,3-diacetamido-2,3-dideoxy-alpha-D-glucuronate <=> UDP-2,3-diacetamido-2,3-dideoxy-alpha-D-mannuronate (R09600, EC 5.1.3.23). Catalysed by UDP-GlcNAc3NAcA epimerase: Dtur_0574.

[Further reactions]
  dTDP-glucose => dTDP-4-oxo-6-deoxy-D-glucose. dTDP-glucose <=> dTDP-4-oxo-6-deoxy-D-glucose + H2O (R06513, EC 4.2.1.46). Catalysed by dTDP-glucose 4,6-dehydratase: Dtur_0351.
  GDP-4-dehydro-6-deoxy-D-mannose => GDP-4-amino-4,6-dideoxy-alpha-D-mannose. GDP-4-amino-4,6-dideoxy-alpha-D-mannose + 2-Oxoglutarate <=> GDP-4-dehydro-6-deoxy-D-mannose + L-Glutamate (R10460, EC 2.6.1.102). Catalysed by perosamine synthetase: Dtur_0594.
  dTDP-4-dehydro-beta-L-rhamnose => dTDP-L-rhamnose. dTDP-L-rhamnose + NADP+ <=> dTDP-4-dehydro-beta-L-rhamnose + NADPH + H+ (R02777, EC 1.1.1.133). Catalysed by dTDP-4-dehydrorhamnose reductase: Dtur_0328.
  Sedoheptulose 7-phosphate <=> D-glycero-alpha-D-manno-Heptose 7-phosphate (R09769, EC 5.3.1.28). Catalysed by D-sedoheptulose 7-phosphate isomerase: Dtur_0717.
  UDP-glucose => UDP-glucuronate. UDP-glucose + H2O + 2 NAD+ <=> UDP-glucuronate + 2 NADH + 2 H+ (R00286, EC 1.1.1.22). Catalysed by UDPglucose 6-dehydrogenase: Dtur_0718.
  UDP-N-acetyl-alpha-D-glucosamine <=> UDP-N-acetyl-D-mannosamine (R00420, EC 5.1.3.14). Catalysed by UDP-N-acetylglucosamine 2-epimerase (non-hydrolysing): Dtur_1413.
  UDP-glucose <=> UDP-alpha-D-galactose (R00291, EC 5.1.3.2). Catalysed by UDP-glucose 4-epimerase: Dtur_0352, Dtur_1352.
  alpha-D-Glucose 6-phosphate <=> D-Fructose 6-phosphate (R13199, EC 5.3.1.9). Catalysed by glucose/mannose-6-phosphate isomerase: Dtur_1271.
  D-Fructose => D-Fructose 6-phosphate. ATP + D-Fructose <=> ADP + D-Fructose 6-phosphate (R00760, EC 2.7.1.4). Catalysed by fructokinase: Dtur_0795.

[Modules complete in this genome]
  UDP-Glc biosynthesis, Glc => UDP-Glc (M00549)
  UDP-Gal biosynthesis, Gal => UDP-Gal (M00554)
  UDP-GlcNAc biosynthesis, prokaryotes, Fru-6P => UDP-GlcNAc (M00909)
  UDP-MurNAc biosynthesis, Fru-6P => UDP-MurNAc (M00995)
  GDP-Man biosynthesis, Fru-6P => GDP-Man (M01000)
